Listeria grayi DSM 20601 (opencobra/cobratoolbox): Thiamine metabolism
Organism: Listeria grayi DSM 20601
7 reactions and 7 genes.

1. thiazole phosphate synthesis (THZPSN)
   ATP + L-cysteine + 1-deoxy-D-xylulose 5-phosphate + L-tyrosine -> 4-Hydroxy-benzyl alcohol + 4-Methyl-5-(2-phosphoethyl)-thiazole + L-alanine + AMP + CO2 + H2O + H+ + Diphosphate  (cytosol)
   Genes: 525367.9.peg.286 or 525367.9.peg.375

2. thiamine-phosphate diphosphorylase (TMPPP), EC 2.5.1.3
   2-Methyl-4-amino-5-hydroxymethylpyrimidine diphosphate + 4-Methyl-5-(2-phosphoethyl)-thiazole + H+ -> Diphosphate + Thiamin monophosphate  (cytosol)
   Genes: 525367.9.peg.2435

3. Thiamin Pyrophosphokinase (Ec 2.7.6.2) (TMDPK)
   ATP + Thiamin -> AMP + H+ + Thiamine diphosphate  (cytosol)
   Genes: 525367.9.peg.1081

4. thiaminase (TMN), EC 3.5.99.2
   H2O + Thiamin -> 4-Amino-5-hydroxymethyl-2-methylpyrimidine + 4-Methyl-5-(2-hydroxyethyl)-thiazole + H+  (cytosol)
   Genes: 525367.9.peg.1426

5. hydroxymethylpyrimidine kinase (ATP) (HMPK1), EC 2.7.1.49
   4-Amino-5-hydroxymethyl-2-methylpyrimidine + ATP -> 4-Amino-2-methyl-5-phosphomethylpyrimidine + ADP + H+  (cytosol)
   Genes: 525367.9.peg.2436

6. phosphomethylpyrimidine kinase (PMPK), EC 2.7.4.7
   4-Amino-2-methyl-5-phosphomethylpyrimidine + ATP -> 2-Methyl-4-amino-5-hydroxymethylpyrimidine diphosphate + ADP  (cytosol)
   Genes: 525367.9.peg.2436

7. hydroxyethylthiazole kinase (HETZK), EC 2.7.1.50
   4-Methyl-5-(2-hydroxyethyl)-thiazole + ATP -> 4-Methyl-5-(2-phosphoethyl)-thiazole + ADP + H+  (cytosol)
   Genes: 525367.9.peg.2437